A KEGG organism pathway
Organism: Methylomonas sp. EFPC3 (Prokaryotes > Bacteria > other Gammaproteobacteria > Methylomonas)
Projected from a reference pathway through KEGG orthologs, so not all of it need apply to this organism.
Only part of this genome's gene assignments is listed here.

[Reaction sequence 1 (genes listed for only part of it)]
(1) Phosphatidate => CDP-diacylglycerol. Reaction R01799.
(2) CDP-diacylglycerol => Phosphatidylserine. CDP-diacylglycerol + L-Serine <=> CMP + Phosphatidylserine (R01800, EC 2.7.8.8). Catalysed by CDP-diacylglycerol---serine O-phosphatidyltransferase: pssA (PL263_09420).
(3) Phosphatidylserine => Phosphatidylethanolamine. Phosphatidylserine <=> Phosphatidylethanolamine + CO2 (R02055, EC 4.1.1.65). Catalysed by phosphatidylserine decarboxylase: asd (PL263_08365).

[Further reactions]
  sn-Glycerol 3-phosphate <=> Glycerone phosphate. sn-Glycerol 3-phosphate + NAD+ <=> Glycerone phosphate + NADH + H+ (R00842, EC 1.1.1.94). Catalysed by glycerol-3-phosphate dehydrogenase (NAD(P)+): PL263_13110.
  sn-Glycerol 3-phosphate <=> Glycerone phosphate. sn-Glycerol 3-phosphate + NADP+ <=> Glycerone phosphate + NADPH + H+ (R00844, EC 1.1.1.94). Catalysed by glycerol-3-phosphate dehydrogenase (NAD(P)+): PL263_13110.
  sn-Glycerol 3-phosphate => 1-Acyl-sn-glycerol 3-phosphate. Acyl phosphate + sn-Glycerol 3-phosphate <=> 1-Acyl-sn-glycerol 3-phosphate + Orthophosphate (R12241, EC 2.3.1.275). Catalysed by acyl phosphate:glycerol-3-phosphate acyltransferase: plsY (PL263_11755).
  Ethanolamine <=> Acetaldehyde. Ethanolamine <=> Acetaldehyde + Ammonia (R00749, EC 4.3.1.7). Catalysed by ethanolamine ammonia-lyase small subunit: eutC (PL263_05980).
  CDP-diacylglycerol => Phosphatidylglycerophosphate. CDP-diacylglycerol + sn-Glycerol 3-phosphate <=> CMP + Phosphatidylglycerophosphate (R01801, EC 2.7.8.5). Catalysed by CDP-diacylglycerol---glycerol-3-phosphate 3-phosphatidyltransferase: pgsA (PL263_02770).

This pathway is Glycerophospholipid metabolism - Methylomonas sp. EFPC3.
KEGG pathway meec00564
Class: Metabolism > Lipid metabolism

[Modules complete in this genome]
  Phosphatidylethanolamine (PE) biosynthesis, PA => PS => PE (M00093)
